One subsystem of KBase model GCF_000144405.1, a genome-scale metabolic model of Prevotella melaninogenica ATCC 25845: 5 reactions and 3 genes.
The model file names no subsystems; reactions are grouped by the subsystem or pathway that their identifiers have in BiGG, VMH, KEGG or MetaCyc, so a group may be only a fragment of its pathway.

- H2O [cytosol] + ATP [cytosol] + Cd2+ [cytosol] -> ADP [cytosol] + Phosphate [cytosol] + H+ [cytosol] + Cd2+ [extracellular space]. Cadmium-translocating P-type ATPase (EC 3.6.3.3, 3.6.3.46, 3.A.3.-.-), encoded by HMPREF0659_RS06205 and HMPREF0659_RS02595.
- H2O [cytosol] + ATP [cytosol] + Fe2+ [extracellular space] -> ADP [cytosol] + Phosphate [cytosol] + H+ [cytosol] + Fe2+ [cytosol]. iron (II) transport via ABC system, encoded by feoB.
- H2O [cytosol] + ATP [cytosol] + fe3 [extracellular space] -> ADP [cytosol] + Phosphate [cytosol] + H+ [cytosol] + fe3 [cytosol]. ATP phosphohydrolase (ferric-ion-transporting) (EC 3.6.3.30, 7.2.2.e), no gene assigned.
- H2O [cytosol] + ATP [cytosol] + Hg2+ [cytosol] -> ADP [cytosol] + Phosphate [cytosol] + H+ [cytosol] + Hg2+ [extracellular space]. Mercury (Hg+2) ABC transporter, encoded by HMPREF0659_RS06205 and HMPREF0659_RS02595.
- Sulfate + H+ -> 2 O2 + H2S in the cytosol. Hydrogen sulfide oxidation, no gene assigned.

Subsystem: Inorganic Ion Transport and Metabolism